Pathway: Biosynthesis of secondary metabolites - Sinorhizobium americanum (part 3 of 3)
KEGG pathway same01110
Organism: Sinorhizobium americanum (Prokaryotes > Bacteria > Alphaproteobacteria > Sinorhizobium)
Derived from the reference map by orthology, which does not show that the pathway is active here.

Further reactions:
- sn-Glycerol 3-phosphate <=> Glycerone phosphate. sn-Glycerol 3-phosphate + NAD+ <=> Glycerone phosphate + NADH + H+ (R00842, EC 1.1.1.94). Catalysed by glycerol-3-phosphate dehydrogenase (NAD(P)+): gpsA (SAMCFNEI73_Ch3512).
- sn-Glycerol 3-phosphate <=> Glycerone phosphate. sn-Glycerol 3-phosphate + NADP+ <=> Glycerone phosphate + NADPH + H+ (R00844, EC 1.1.1.94). Catalysed by glycerol-3-phosphate dehydrogenase (NAD(P)+): gpsA.
- sn-Glycerol 3-phosphate <=> Glycerone phosphate. sn-Glycerol 3-phosphate + FAD <=> Glycerone phosphate + FADH2 (R00848, EC 1.1.5.3). Catalysed by glycerol-3-phosphate dehydrogenase: glpD (SAMCFNEI73_Ch3460), glpD (SAMCFNEI73_pC0291).
- sn-Glycerol 3-phosphate <=> 1-Acyl-sn-glycerol 3-phosphate. Acyl phosphate + sn-Glycerol 3-phosphate <=> 1-Acyl-sn-glycerol 3-phosphate + Orthophosphate (R12241, EC 2.3.1.275). Catalysed by acyl phosphate:glycerol-3-phosphate acyltransferase: plsY (SAMCFNEI73_Ch1421).
- D-Ribulose 5-phosphate <=> D-Xylulose 5-phosphate (R01529, EC 5.1.3.1). Catalysed by ribulose-phosphate 3-epimerase: cbbE (SAMCFNEI73_Ch1906), cbbE (SAMCFNEI73_pC0388).
- 2-Polyprenyl-6-methoxyphenol <=> 2-Polyprenyl-6-methoxy-1,4-benzoquinone. 2-Polyprenyl-6-methoxyphenol + Oxygen <=> 2-Polyprenyl-6-methoxy-1,4-benzoquinone + H2O (R08773, EC 1.14.13.-). Catalysed by 2-octaprenyl-6-methoxyphenol hydroxylase: SAMCFNEI73_Ch1721, SAMCFNEI73_Ch3574.
- 2-Polyprenyl-6-methoxy-1,4-benzoquinone <=> 2-Polyprenyl-3-methyl-6-methoxy-1,4-benzoquinone. 2-Polyprenyl-6-methoxy-1,4-benzoquinone + S-Adenosyl-L-methionine <=> 2-Polyprenyl-3-methyl-6-methoxy-1,4-benzoquinone + S-Adenosyl-L-homocysteine (R08774). Catalysed by demethylmenaquinone methyltransferase / 2-methoxy-6-polyprenyl-1,4-benzoquinol methylase: ubiE.
- D-Fructose 1,6-bisphosphate <=> Glycerone phosphate + D-Glyceraldehyde 3-phosphate (R01068, EC 4.1.2.13). Catalysed by fructose-bisphosphate aldolase, class I: fbaB (SAMCFNEI73_Ch3183); fructose-bisphosphate aldolase, class II: cbbA (SAMCFNEI73_pC0392), cbbA (SAMCFNEI73_pC0956).
- D-Glyceraldehyde 3-phosphate <=> Glycerone phosphate (R01015, EC 5.3.1.1). Catalysed by triosephosphate isomerase (TIM): tpiA (SAMCFNEI73_Ch1567).
- D-Glyceraldehyde 3-phosphate <=> 3-Phospho-D-glyceroyl phosphate. D-Glyceraldehyde 3-phosphate + Orthophosphate + NAD+ <=> 3-Phospho-D-glyceroyl phosphate + NADH + H+ (R01061, EC 1.2.1.12). Catalysed by glyceraldehyde 3-phosphate dehydrogenase (phosphorylating): gap (SAMCFNEI73_Ch3180).
- D-Glyceraldehyde 3-phosphate + D-Fructose 6-phosphate <=> D-Erythrose 4-phosphate + D-Xylulose 5-phosphate. D-Fructose 6-phosphate + D-Glyceraldehyde 3-phosphate <=> D-Erythrose 4-phosphate + D-Xylulose 5-phosphate (R01067, EC 2.2.1.1). Catalysed by transketolase: cbbT (SAMCFNEI73_Ch3179), SAMCFNEI73_pA0163, SAMCFNEI73_pA0164, cbbT (SAMCFNEI73_pC0393), SAMCFNEI73_pC1938, SAMCFNEI73_pC1939.
- D-Glyceraldehyde 3-phosphate + Sedoheptulose 7-phosphate <=> D-Xylulose 5-phosphate + D-Ribose 5-phosphate. Sedoheptulose 7-phosphate + D-Glyceraldehyde 3-phosphate <=> D-Ribose 5-phosphate + D-Xylulose 5-phosphate (R01641, EC 2.2.1.1). Catalysed by transketolase: cbbT, SAMCFNEI73_pA0163, SAMCFNEI73_pA0164, SAMCFNEI73_pC1938, SAMCFNEI73_pC1939.
- D-Ribose 5-phosphate <=> 5-Phospho-alpha-D-ribose 1-diphosphate. ATP + D-Ribose 5-phosphate <=> AMP + 5-Phospho-alpha-D-ribose 1-diphosphate (R01049, EC 2.7.6.1). Catalysed by ribose-phosphate pyrophosphokinase: prsA (SAMCFNEI73_Ch2647).
- D-Ribose 5-phosphate <=> D-Ribulose 5-phosphate (R01056, EC 5.3.1.6). Catalysed by ribose 5-phosphate isomerase A: rpiA (SAMCFNEI73_Ch2080).
- D-Glyceraldehyde 3-phosphate + Sedoheptulose 7-phosphate <=> D-Erythrose 4-phosphate + D-Fructose 6-phosphate. Sedoheptulose 7-phosphate + D-Glyceraldehyde 3-phosphate <=> D-Erythrose 4-phosphate + D-Fructose 6-phosphate (R08575, EC 2.2.1.2). Catalysed by transaldolase: tal (SAMCFNEI73_Ch3485).
- D-Fructose 6-phosphate <=> D-Fructose 1,6-bisphosphate. D-Fructose 1,6-bisphosphate + H2O <=> D-Fructose 6-phosphate + Orthophosphate (R00762, EC 3.1.3.11). Catalysed by fructose-1,6-bisphosphatase I: cbbF (SAMCFNEI73_pC0395).
- D-Fructose 6-phosphate <=> D-Fructose 1,6-bisphosphate. Diphosphate + D-Fructose 6-phosphate <=> Orthophosphate + D-Fructose 1,6-bisphosphate (R00764, EC 2.7.1.90). Catalysed by diphosphate-dependent phosphofructokinase: pfp (SAMCFNEI73_Ch2477).
- 2-Oxoadipate <=> Glutaryl-CoA. 2-Oxoadipate + CoA + NAD+ <=> Glutaryl-CoA + CO2 + NADH + H+ (R01933, EC 1.2.1.-). Catalysed by dihydrolipoyl dehydrogenase: lpdA; 2-oxoglutarate dehydrogenase E2 component (dihydrolipoamide succinyltransferase): sucB.
- Glutaryl-CoA <=> Crotonoyl-CoA. Glutaryl-CoA + Electron-transferring flavoprotein <=> Crotonoyl-CoA + Reduced electron-transferring flavoprotein + CO2 (R02488, EC 1.3.8.6). Catalysed by glutaryl-CoA dehydrogenase: mmgC (SAMCFNEI73_pC0946).
- Indole <=> L-Tryptophan. L-Serine + Indole <=> L-Tryptophan + H2O (R00674, EC 4.2.1.20). Catalysed by tryptophan synthase alpha chain: trpA; tryptophan synthase beta chain: trpB.
- L-Arginine <=> Urea + L-Ornithine. L-Arginine + H2O <=> L-Ornithine + Urea (R00551, EC 3.5.3.1). Catalysed by arginase: arcB (SAMCFNEI73_Ch3448).
- L-Arginine <=> L-Citrulline. L-Arginine + H2O <=> L-Citrulline + Ammonia (R00552, EC 3.5.3.6). Catalysed by arginine deiminase: arcA (SAMCFNEI73_Ch3232).
- Agmatine <=> Putrescine. Agmatine + H2O <=> Putrescine + Urea (R01157, EC 3.5.3.11). Catalysed by agmatinase: speB (SAMCFNEI73_Ch1351).
- Propanoyl-CoA <=> (S)-Methylmalonyl-CoA. ATP + Propanoyl-CoA + HCO3- <=> ADP + Orthophosphate + (S)-Methylmalonyl-CoA (R01859, EC 6.4.1.3). Catalysed by propionyl-CoA carboxylase alpha subunit: pccA (SAMCFNEI73_pC0545); propionyl-CoA carboxylase beta subunit: pccB (SAMCFNEI73_pC0547); acetyl-CoA/propionyl-CoA/long-chain acyl-CoA carboxylase, biotin carboxylase, biotin carboxyl carrier protein: bccA.
- Prephenate <=> 3-(4-Hydroxyphenyl)pyruvate. Prephenate + NAD+ <=> 3-(4-Hydroxyphenyl)pyruvate + CO2 + NADH + H+ (R01728, EC 1.3.1.12). Catalysed by cyclohexadieny/prephenate dehydrogenase: tyrC.
- Isocitrate <=> Oxalosuccinate. Isocitrate + NADP+ <=> Oxalosuccinate + NADPH + H+ (R01899, EC 1.1.1.42). Catalysed by isocitrate dehydrogenase: icd (SAMCFNEI73_Ch2021).
- Oxalosuccinate <=> 2-Oxoglutarate. Oxalosuccinate <=> 2-Oxoglutarate + CO2 (R00268, EC 1.1.1.42). Catalysed by isocitrate dehydrogenase: icd.
- (S)-Malate <=> Fumarate. (S)-Malate <=> Fumarate + H2O (R01082, EC 4.2.1.2). Catalysed by fumarate hydratase, class II: fumC (SAMCFNEI73_Ch2084).
- D-Glucose 1-phosphate <=> alpha-D-Glucose 6-phosphate (R00959, EC 5.4.2.2). Catalysed by phosphoglucomutase: pgm (SAMCFNEI73_Ch3272); phosphomannomutase / phosphoglucomutase: algC.
- alpha-D-Glucose 6-phosphate <=> beta-D-Glucose 6-phosphate (R02739, EC 5.3.1.9). Catalysed by glucose-6-phosphate isomerase: pgi (SAMCFNEI73_Ch0487).
- beta-D-Glucose 6-phosphate <=> D-Glucono-1,5-lactone 6-phosphate. beta-D-Glucose 6-phosphate + NADP+ <=> D-Glucono-1,5-lactone 6-phosphate + NADPH + H+ (R02736, EC 1.1.1.363, 1.1.1.49). Catalysed by glucose-6-phosphate 1-dehydrogenase: zwf (SAMCFNEI73_Ch0708).
- D-Glucono-1,5-lactone 6-phosphate <=> 6-Phospho-D-gluconate. D-Glucono-1,5-lactone 6-phosphate + H2O <=> 6-Phospho-D-gluconate (R02035, EC 3.1.1.31). Catalysed by 6-phosphogluconolactonase: pgl (SAMCFNEI73_Ch0707); 6-phosphogluconolactonase: pgl (SAMCFNEI73_pB0482).
- 6-Phospho-D-gluconate <=> D-Ribulose 5-phosphate. 6-Phospho-D-gluconate + NADP+ <=> D-Ribulose 5-phosphate + CO2 + NADPH + H+ (R01528, EC 1.1.1.44). Catalysed by 6-phosphogluconate dehydrogenase: SAMCFNEI73_Ch2165.
- 6-Phospho-D-gluconate <=> D-Ribulose 5-phosphate. 6-Phospho-D-gluconate + NAD+ <=> D-Ribulose 5-phosphate + CO2 + NADH + H+ (R10221, EC 1.1.1.343). Catalysed by 6-phosphogluconate dehydrogenase: SAMCFNEI73_Ch2165.
- beta-D-Glucose 6-phosphate <=> D-Glucono-1,5-lactone 6-phosphate. beta-D-Glucose 6-phosphate + NAD+ <=> D-Glucono-1,5-lactone 6-phosphate + NADH + H+ (R10907, EC 1.1.1.363). Catalysed by glucose-6-phosphate 1-dehydrogenase: zwf.
- alpha-D-Glucose 6-phosphate <=> beta-D-Fructose 6-phosphate (R02740, EC 5.3.1.9). Catalysed by glucose-6-phosphate isomerase: pgi.
- alpha-D-Glucose 6-phosphate <=> D-Fructose 6-phosphate (R13199, EC 5.3.1.9). Catalysed by glucose-6-phosphate isomerase: pgi.
- D-Glucose 1-phosphate <=> D-Glucose 6-phosphate (R08639, EC 5.4.2.2). Catalysed by phosphoglucomutase: pgm; phosphomannomutase / phosphoglucomutase: algC.
- D-Glucose 6-phosphate <=> D-Glucose. ATP + D-Glucose <=> ADP + D-Glucose 6-phosphate (R00299, EC 2.7.1.2). Catalysed by glucokinase: glk (SAMCFNEI73_Ch0205).
- D-Glucono-1,5-lactone <=> D-Gluconic acid. D-Glucono-1,5-lactone + H2O <=> D-Gluconic acid (R01519, EC 3.1.1.17). Catalysed by gluconolactonase: gnl (SAMCFNEI73_pC0284).
- D-Gluconic acid <=> 6-Phospho-D-gluconate. ATP + D-Gluconic acid <=> ADP + 6-Phospho-D-gluconate (R01737, EC 2.7.1.12). Catalysed by gluconokinase: idnK (SAMCFNEI73_pC0280).
- D-Glucose <=> D-Glucono-1,5-lactone. D-Glucose + Ubiquinone <=> D-Glucono-1,5-lactone + Ubiquinol (R06620, EC 1.1.5.2). Catalysed by quinoprotein glucose dehydrogenase: gdh (SAMCFNEI73_Ch1051).
- D-Glucose 6-phosphate <=> D-Fructose 6-phosphate (R00771, EC 5.3.1.9). Catalysed by glucose-6-phosphate isomerase: pgi.
- D-Glucose 6-phosphate <=> 1D-myo-Inositol 3-phosphate (R07324, EC 5.5.1.4). Catalysed by myo-inositol-1-phosphate synthase: SAMCFNEI73_Ch3088.
- 1D-myo-Inositol 3-phosphate <=> myo-Inositol. 1D-myo-Inositol 3-phosphate + H2O <=> myo-Inositol + Orthophosphate (R01187, EC 3.1.3.25). Catalysed by myo-inositol-1(or 4)-monophosphatase: SAMCFNEI73_Ch0844, suhB (SAMCFNEI73_Ch3199).
- myo-Inositol <=> 2,4,6/3,5-Pentahydroxycyclohexanone. myo-Inositol + NAD+ <=> 2,4,6/3,5-Pentahydroxycyclohexanone + NADH + H+ (R01183, EC 1.1.1.18). Catalysed by myo-inositol 2-dehydrogenase / D-chiro-inositol 1-dehydrogenase: idhA (SAMCFNEI73_Ch2757), iolG (SAMCFNEI73_pC1581), SAMCFNEI73_pC1599, iolG (SAMCFNEI73_pC1967).
- Starch <=> D-Glucose 1-phosphate. Starch + Orthophosphate <=> Amylose + D-Glucose 1-phosphate (R02111, EC 2.4.1.1). Catalysed by glycogen phosphorylase: glgP (SAMCFNEI73_Ch3268).
- L-Homoserine <=> O-Succinyl-L-homoserine. Succinyl-CoA + L-Homoserine <=> CoA + O-Succinyl-L-homoserine (R01777, EC 2.3.1.46). Catalysed by homoserine O-succinyltransferase/O-acetyltransferase: metA (SAMCFNEI73_Ch3566).
- Succinate <=> Succinyl-CoA. ATP + Succinate + CoA <=> ADP + Orthophosphate + Succinyl-CoA (R00405, EC 6.2.1.5). Catalysed by succinyl-CoA synthetase alpha subunit: sucD (SAMCFNEI73_Ch3498); succinyl-CoA synthetase beta subunit: sucC (SAMCFNEI73_Ch3499).
- Succinate <=> Fumarate. Quinone + Succinate <=> Hydroquinone + Fumarate (R02164, EC 1.3.5.1). Catalysed by succinate dehydrogenase flavoprotein subunit: sdhA (SAMCFNEI73_Ch3505); succinate dehydrogenase iron-sulfur subunit: sdhB (SAMCFNEI73_Ch3504); succinate dehydrogenase cytochrome b subunit: SAMCFNEI73_Ch3507; succinate dehydrogenase membrane anchor subunit: SAMCFNEI73_Ch3506.
- L-Threonine <=> Glycine. L-Threonine <=> Glycine + Acetaldehyde (R00751, EC 4.1.2.48). Catalysed by threonine aldolase: ltaE (SAMCFNEI73_Ch3245), SAMCFNEI73_pC0663.
- L-Threonine <=> 2-Oxobutanoate. L-Threonine <=> 2-Oxobutanoate + Ammonia (R00996, EC 4.3.1.19). Catalysed by threonine dehydratase: ilvA, tdcB, SAMCFNEI73_pC1584, SAMCFNEI73_pC1837.
- Penicillin <=> Penicilloic acid. Penicillin + H2O <=> Penicilloic acid (R06363, EC 3.5.2.6). Catalysed by beta-lactamase class A: SAMCFNEI73_Ch1050.
- Fe-coproporphyrin III <=> Coproporphyrin III. Fe-coproporphyrin III + 2 H+ <=> Coproporphyrin III + Fe2+ (R11329, EC 4.99.1.9). Catalysed by protoporphyrin/coproporphyrin ferrochelatase: hemH.
- Aminofructose 6-phosphate <=> Iminoerythrose 4-phosphate. Aminofructose 6-phosphate + D-Ribose 5-phosphate <=> Iminoerythrose 4-phosphate + Sedoheptulose 7-phosphate (R06590, EC 2.2.1.1). Catalysed by transketolase: cbbT, SAMCFNEI73_pA0163, SAMCFNEI73_pA0164, SAMCFNEI73_pC1938, SAMCFNEI73_pC1939.
- AMP <=> ADP. ATP + AMP <=> 2 ADP (R00127, EC 2.7.4.3). Catalysed by adenylate kinase: adk (SAMCFNEI73_Ch1499), SAMCFNEI73_pC1481.
- IMP <=> 1-(5'-Phosphoribosyl)-5-formamido-4-imidazolecarboxamide. IMP + H2O <=> 1-(5'-Phosphoribosyl)-5-formamido-4-imidazolecarboxamide (R01127, EC 3.5.4.10). Catalysed by phosphoribosylaminoimidazolecarboxamide formyltransferase / IMP cyclohydrolase: purH (SAMCFNEI73_Ch3707).
- IMP <=> Xanthosine 5'-phosphate. IMP + NAD+ + H2O <=> Xanthosine 5'-phosphate + NADH + H+ (R01130, EC 1.1.1.205). Catalysed by IMP dehydrogenase: guaB (SAMCFNEI73_Ch0796).
- Xanthosine 5'-phosphate <=> Xanthine. Xanthosine 5'-phosphate + Diphosphate <=> Xanthine + 5-Phospho-alpha-D-ribose 1-diphosphate (R02142, EC 2.4.2.22, 2.4.2.8). Catalysed by hypoxanthine phosphoribosyltransferase: hpt (SAMCFNEI73_Ch3023); xanthine phosphoribosyltransferase: gpt (SAMCFNEI73_Ch1754).
- Xanthosine 5'-phosphate <=> Xanthosine. Xanthosine 5'-phosphate + H2O <=> Xanthosine + Orthophosphate (R02719, EC 3.1.3.5). Catalysed by 5'/3'-nucleotidase: surE (SAMCFNEI73_Ch1666); 5'-nucleotidase / UDP-sugar diphosphatase: SAMCFNEI73_Ch3225.
- Xanthosine <=> Xanthine. Xanthosine + Orthophosphate <=> Xanthine + alpha-D-Ribose 1-phosphate (R02297, EC 2.4.2.1). Catalysed by purine-nucleoside phosphorylase: punA (SAMCFNEI73_Ch0116).
- Sulfate <=> Adenylyl sulfate. ATP + Sulfate <=> Diphosphate + Adenylyl sulfate (R00529, EC 2.7.7.4). Catalysed by bifunctional enzyme CysN/CysC: nodQ (SAMCFNEI73_pB0079), nodQ (SAMCFNEI73_pC0781); sulfate adenylyltransferase subunit 1: cysN (SAMCFNEI73_Ch1002); sulfate adenylyltransferase subunit 2: cysD (SAMCFNEI73_Ch1003), nodP (SAMCFNEI73_pB0078), nodP (SAMCFNEI73_pC0780).
- L-Asparagine <=> L-Aspartate. ATP + L-Aspartate + L-Glutamine + H2O <=> AMP + Diphosphate + L-Asparagine + L-Glutamate (R00578, EC 6.3.5.4). Catalysed by asparagine synthase (glutamine-hydrolysing): SAMCFNEI73_pC0783, asnB (SAMCFNEI73_pC1344).
- N-Acetylornithine <=> L-Ornithine. N-Acetylornithine + H2O <=> Acetate + L-Ornithine (R00669, EC 3.5.1.16). Catalysed by acetylornithine deacetylase: argE (SAMCFNEI73_pB0364), argE (SAMCFNEI73_pC0650).
- (S)-Lactate <=> Pyruvate. (S)-Lactate + NAD+ <=> Pyruvate + NADH + H+ (R00703, EC 1.1.1.27). Catalysed by L-lactate dehydrogenase: ldh (SAMCFNEI73_Ch1698).
- Ethanol <=> Acetaldehyde. Ethanol + NADP+ <=> Acetaldehyde + NADPH + H+ (R00746, EC 1.1.1.2). Catalysed by alcohol dehydrogenase (NADP+): adhC (SAMCFNEI73_Ch3059).
- Ethanol <=> Acetaldehyde. Ethanol + NAD+ <=> Acetaldehyde + NADH + H+ (R00754, EC 1.1.1.1). Catalysed by alcohol dehydrogenase: adhA (SAMCFNEI73_Ch2927), adhA (SAMCFNEI73_pB0477); S-(hydroxymethyl)glutathione dehydrogenase / alcohol dehydrogenase: adhI (SAMCFNEI73_Ch0089), adhI (SAMCFNEI73_Ch0753), adhI (SAMCFNEI73_Ch1517), adhI (SAMCFNEI73_pC0374); alcohol dehydrogenase, propanol-preferring: adhA (SAMCFNEI73_Ch0798), adhT (SAMCFNEI73_Ch1039), adhA (SAMCFNEI73_Ch2301).
- 5-Phosphoribosylamine <=> 5-Phospho-alpha-D-ribose 1-diphosphate. 5-Phosphoribosylamine + Diphosphate + L-Glutamate <=> L-Glutamine + 5-Phospho-alpha-D-ribose 1-diphosphate + H2O (R01072, EC 2.4.2.14). Catalysed by amidophosphoribosyltransferase: purF (SAMCFNEI73_Ch1189).
- L-Leucine <=> 4-Methyl-2-oxopentanoate. L-Leucine + 2-Oxoglutarate <=> 4-Methyl-2-oxopentanoate + L-Glutamate (R01090, EC 2.6.1.42). Catalysed by branched-chain amino acid aminotransferase: ilvE.
- Butanoyl-CoA <=> Crotonoyl-CoA. Butanoyl-CoA + FAD <=> FADH2 + Crotonoyl-CoA (R01175, EC 1.3.8.7). Catalysed by acyl-CoA dehydrogenase: SAMCFNEI73_Ch2521.
- alpha-D-Glucose <=> beta-D-Glucose (R01602, EC 5.1.3.3). Catalysed by aldose 1-epimerase: galM (SAMCFNEI73_Ch3564), SAMCFNEI73_pA0060.
- beta-D-Glucose <=> beta-D-Glucose 6-phosphate. ATP + beta-D-Glucose <=> ADP + beta-D-Glucose 6-phosphate (R01600, EC 2.7.1.2). Catalysed by glucokinase: glk.
- Apo-[acyl-carrier protein] <=> Acyl-carrier protein. CoA + Apo-[acyl-carrier protein] <=> Adenosine 3',5'-bisphosphate + Acyl-carrier protein (R01625, EC 2.7.8.7). Catalysed by holo-[acyl-carrier protein] synthase: acpS (SAMCFNEI73_Ch1138).
- alpha-D-Glucose <=> alpha-D-Glucose 6-phosphate. ATP + alpha-D-Glucose <=> ADP + alpha-D-Glucose 6-phosphate (R01786, EC 2.7.1.2). Catalysed by glucokinase: glk.
- (S)-3-Hydroxybutanoyl-CoA <=> Acetoacetyl-CoA. (S)-3-Hydroxybutanoyl-CoA + NAD+ <=> Acetoacetyl-CoA + NADH + H+ (R01975, EC 1.1.1.35). Catalysed by 3-hydroxyacyl-CoA dehydrogenase / enoyl-CoA hydratase / 3-hydroxybutyryl-CoA epimerase: fadB (SAMCFNEI73_Ch0525).
- N-Acetylornithine <=> N-Acetyl-L-glutamate 5-semialdehyde. N-Acetylornithine + 2-Oxoglutarate <=> N-Acetyl-L-glutamate 5-semialdehyde + L-Glutamate (R02283, EC 2.6.1.11). Catalysed by acetylornithine/N-succinyldiaminopimelate aminotransferase: argD (SAMCFNEI73_Ch0508).
- Prunasin <=> Mandelonitrile. Prunasin + H2O <=> Mandelonitrile + D-Glucose (R02558, EC 3.2.1.21). Catalysed by beta-glucosidase: abg.
- (R,R)-Butane-2,3-diol <=> (R)-Acetoin. (R,R)-Butane-2,3-diol + NAD+ <=> (R)-Acetoin + NADH + H+ (R02946, EC 1.1.1.4). Catalysed by meso-butanediol dehydrogenase / (S,S)-butanediol dehydrogenase / diacetyl reductase: SAMCFNEI73_pB0175, budC.
- Prunasin <=> Amygdalin. Prunasin + D-Glucose <=> Amygdalin + H2O (R02985, EC 3.2.1.21). Catalysed by beta-glucosidase: abg.
- (S)-3-Hydroxybutanoyl-CoA <=> Crotonoyl-CoA. (S)-3-Hydroxybutanoyl-CoA <=> Crotonoyl-CoA + H2O (R03026, EC 4.2.1.150, 4.2.1.17). Catalysed by enoyl-CoA hydratase: fadB (SAMCFNEI73_Ch0370); short-chain-enoyl-CoA hydratase: SAMCFNEI73_Ch3680; 3-hydroxyacyl-CoA dehydrogenase / enoyl-CoA hydratase / 3-hydroxybutyryl-CoA epimerase: fadB.
- (S)-2-Methylbutanoyl-CoA <=> 2-Methylbut-2-enoyl-CoA. (S)-2-Methylbutanoyl-CoA + Acceptor <=> 2-Methylbut-2-enoyl-CoA + Reduced acceptor (R03172, EC 1.3.8.7). Catalysed by acyl-CoA dehydrogenase: SAMCFNEI73_Ch2521.
- Links (S)-2-Methylbutanoyl-CoA and CoA. (S)-2-Methylbutanoyl-CoA + Enzyme N6-(dihydrolipoyl)lysine <=> CoA + [Dihydrolipoyllysine-residue (2-methylpropanoyl)transferase] S-(2-methylbutanoyl)dihydrolipoyllysine (R03174, EC 2.3.1.168). Catalysed by 2-oxoisovalerate dehydrogenase E2 component (dihydrolipoyl transacylase): bkdB (SAMCFNEI73_Ch3364).
- (S,S)-Butane-2,3-diol <=> (S)-Acetoin. (S,S)-Butane-2,3-diol + NAD+ <=> (S)-Acetoin + NADH + H+ (R03707, EC 1.1.1.76). Catalysed by meso-butanediol dehydrogenase / (S,S)-butanediol dehydrogenase / diacetyl reductase: SAMCFNEI73_pB0175, budC.
- 5-Phosphoribosylamine <=> 5'-Phosphoribosylglycinamide. ATP + 5-Phosphoribosylamine + Glycine <=> ADP + Orthophosphate + 5'-Phosphoribosylglycinamide (R04144, EC 6.3.4.13). Catalysed by phosphoribosylamine---glycine ligase: purD (SAMCFNEI73_Ch0899).
- 5'-Phosphoribosylglycinamide <=> 5'-Phosphoribosyl-N-formylglycinamide. 10-Formyltetrahydrofolate + 5'-Phosphoribosylglycinamide <=> Tetrahydrofolate + 5'-Phosphoribosyl-N-formylglycinamide (R04325, EC 2.1.2.2). Catalysed by phosphoribosylglycinamide formyltransferase 1: purN (SAMCFNEI73_Ch1244).
- 5'-Phosphoribosyl-N-formylglycinamide <=> 2-(Formamido)-N1-(5'-phosphoribosyl)acetamidine. ATP + 5'-Phosphoribosyl-N-formylglycinamide + L-Glutamine + H2O <=> ADP + Orthophosphate + 2-(Formamido)-N1-(5'-phosphoribosyl)acetamidine + L-Glutamate (R04463, EC 6.3.5.3). Catalysed by phosphoribosylformylglycinamidine synthase subunit PurS: purS (SAMCFNEI73_Ch2000); phosphoribosylformylglycinamidine synthase subunit PurQ / glutaminase: purQ; phosphoribosylformylglycinamidine synthase subunit PurL: purL (SAMCFNEI73_Ch2006).
- 2-(Formamido)-N1-(5'-phosphoribosyl)acetamidine <=> Aminoimidazole ribotide. ATP + 2-(Formamido)-N1-(5'-phosphoribosyl)acetamidine <=> ADP + Orthophosphate + Aminoimidazole ribotide (R04208, EC 6.3.3.1). Catalysed by phosphoribosylformylglycinamidine cyclo-ligase: purM (SAMCFNEI73_Ch1245).
- Aminoimidazole ribotide <=> 5-Carboxyamino-1-(5-phospho-D-ribosyl)imidazole. ATP + Aminoimidazole ribotide + HCO3- <=> ADP + Orthophosphate + 5-Carboxyamino-1-(5-phospho-D-ribosyl)imidazole (R07404, EC 6.3.4.18). Catalysed by 5-(carboxyamino)imidazole ribonucleotide synthase: purK (SAMCFNEI73_Ch3207).
- 5-Carboxyamino-1-(5-phospho-D-ribosyl)imidazole <=> 1-(5-Phospho-D-ribosyl)-5-amino-4-imidazolecarboxylate (R07405, EC 5.4.99.18). Catalysed by 5-(carboxyamino)imidazole ribonucleotide mutase: purE (SAMCFNEI73_Ch3206).
- 1-(5-Phospho-D-ribosyl)-5-amino-4-imidazolecarboxylate <=> 1-(5'-Phosphoribosyl)-5-amino-4-(N-succinocarboxamide)-imidazole. ATP + 1-(5-Phospho-D-ribosyl)-5-amino-4-imidazolecarboxylate + L-Aspartate <=> ADP + Orthophosphate + 1-(5'-Phosphoribosyl)-5-amino-4-(N-succinocarboxamide)-imidazole (R04591, EC 6.3.2.6). Catalysed by phosphoribosylaminoimidazole-succinocarboxamide synthase: purC (SAMCFNEI73_Ch1999).
- 1-(5'-Phosphoribosyl)-5-amino-4-(N-succinocarboxamide)-imidazole <=> 1-(5'-Phosphoribosyl)-5-amino-4-imidazolecarboxamide. 1-(5'-Phosphoribosyl)-5-amino-4-(N-succinocarboxamide)-imidazole <=> Fumarate + 1-(5'-Phosphoribosyl)-5-amino-4-imidazolecarboxamide (R04559, EC 4.3.2.2). Catalysed by adenylosuccinate lyase: purB (SAMCFNEI73_Ch1903).
- 1-(5'-Phosphoribosyl)-5-amino-4-imidazolecarboxamide <=> 1-(5'-Phosphoribosyl)-5-formamido-4-imidazolecarboxamide. 10-Formyltetrahydrofolate + 1-(5'-Phosphoribosyl)-5-amino-4-imidazolecarboxamide <=> Tetrahydrofolate + 1-(5'-Phosphoribosyl)-5-formamido-4-imidazolecarboxamide (R04560, EC 2.1.2.3). Catalysed by phosphoribosylaminoimidazolecarboxamide formyltransferase / IMP cyclohydrolase: purH.
- (2S,3S)-3-Hydroxy-2-methylbutanoyl-CoA <=> 2-Methylacetoacetyl-CoA. (2S,3S)-3-Hydroxy-2-methylbutanoyl-CoA + NAD+ <=> 2-Methylacetoacetyl-CoA + NADH + H+ (R04203, EC 1.1.1.35). Catalysed by 3-hydroxyacyl-CoA dehydrogenase / enoyl-CoA hydratase / 3-hydroxybutyryl-CoA epimerase: fadB.
- (2S,3S)-3-Hydroxy-2-methylbutanoyl-CoA <=> 2-Methylbut-2-enoyl-CoA. (2S,3S)-3-Hydroxy-2-methylbutanoyl-CoA <=> 2-Methylbut-2-enoyl-CoA + H2O (R04204, EC 4.2.1.17). Catalysed by enoyl-CoA hydratase: fadB; 3-hydroxyacyl-CoA dehydrogenase / enoyl-CoA hydratase / 3-hydroxybutyryl-CoA epimerase: fadB.
- 2-Octaprenyl-6-methoxy-1,4-benzoquinone <=> 2-Octaprenyl-3-methyl-6-methoxy-1,4-benzoquinone. 2-Octaprenyl-6-methoxy-1,4-benzoquinone + S-Adenosyl-L-methionine <=> 2-Octaprenyl-3-methyl-6-methoxy-1,4-benzoquinone + S-Adenosyl-L-homocysteine (R04990). Catalysed by demethylmenaquinone methyltransferase / 2-methoxy-6-polyprenyl-1,4-benzoquinol methylase: ubiE.
- 2-Octaprenyl-3-methyl-5-hydroxy-6-methoxy-1,4-benzoquinone <=> Ubiquinone-8. 2-Octaprenyl-3-methyl-5-hydroxy-6-methoxy-1,4-benzoquinone + S-Adenosyl-L-methionine <=> Ubiquinone-8 + S-Adenosyl-L-homocysteine (R05614, EC 2.1.1.64). Catalysed by 2-polyprenyl-6-hydroxyphenyl methylase / 3-demethylubiquinone-9 3-methyltransferase: ubiG.
- dTDP-6-deoxy-beta-L-talose <=> dTDP-L-rhamnose (R10279, EC 5.1.3.25). Catalysed by dTDP-L-rhamnose 4-epimerase: SAMCFNEI73_Ch3084.
- meso-2,3-Butanediol <=> (R)-Acetoin. meso-2,3-Butanediol + NAD+ <=> (R)-Acetoin + NADH + H+ (R10505, EC 1.1.1.-). Catalysed by meso-butanediol dehydrogenase / (S,S)-butanediol dehydrogenase / diacetyl reductase: SAMCFNEI73_pB0175, budC.
- Very-long-chain acyl-CoA <=> Very-long-chain alpha-carboxyacyl-CoA. ATP + Very-long-chain acyl-CoA + HCO3- <=> ADP + Orthophosphate + Very-long-chain alpha-carboxyacyl-CoA (R13256, EC 6.4.1.-). Catalysed by acetyl-CoA/propionyl-CoA/long-chain acyl-CoA carboxylase, biotin carboxylase, biotin carboxyl carrier protein: bccA.
- UDP-glucose <=> D-Glucose 1-phosphate. UTP + D-Glucose 1-phosphate <=> Diphosphate + UDP-glucose (R00289, EC 2.7.7.9). Catalysed by UTP--glucose-1-phosphate uridylyltransferase: exoN (SAMCFNEI73_Ch3239), exoN (SAMCFNEI73_pC1265).
- D-Fructose <=> D-Fructose 6-phosphate. ATP + D-Fructose <=> ADP + D-Fructose 6-phosphate (R00760, EC 2.7.1.4). Catalysed by fructokinase: frk (SAMCFNEI73_Ch0486), mak (SAMCFNEI73_Ch3404).
- Sucrose <=> D-Fructose. Sucrose + H2O <=> D-Fructose + D-Glucose (R00801, EC 3.2.1.20, 3.2.1.26). Catalysed by alpha-glucosidase: aglA (SAMCFNEI73_Ch0703), aglA (SAMCFNEI73_Ch2705); beta-fructofuranosidase: SAMCFNEI73_pC0716.
- UDP-glucose <=> alpha,alpha'-Trehalose 6-phosphate. UDP-glucose + alpha-D-Glucose 6-phosphate <=> UDP + alpha,alpha'-Trehalose 6-phosphate (R02737, EC 2.4.1.15). Catalysed by trehalose 6-phosphate synthase: SAMCFNEI73_pC1356.
- alpha,alpha'-Trehalose 6-phosphate <=> alpha,alpha-Trehalose. alpha,alpha'-Trehalose 6-phosphate + H2O <=> alpha,alpha-Trehalose + Orthophosphate (R02778, EC 3.1.3.12). Catalysed by trehalose 6-phosphate phosphatase: otsB (SAMCFNEI73_pC1357).
- Links UDP-glucose and UDP-6-sulfoquinovose. UDP-glucose + Sulfite <=> UDP-6-sulfoquinovose + H2O (R05775, EC 3.13.1.1). Catalysed by UDP-sulfoquinovose synthase: sqdB (SAMCFNEI73_Ch3159).
- (S)-3-Methyl-2-oxopentanoic acid + Enzyme N6-(lipoyl)lysine <=> [Dihydrolipoyllysine-residue (2-methylpropanoyl)transferase] S-(2-methylbutanoyl)dihydrolipoyllysine + CO2 (R04225, EC 1.2.4.4). Catalysed by 2-oxoisovalerate dehydrogenase E1 component subunit alpha: bkdA (SAMCFNEI73_Ch3362); 2-oxoisovalerate dehydrogenase E1 component subunit beta: bkdA (SAMCFNEI73_Ch3363).
- Prephytoene diphosphate <=> all-trans-Phytoene + Diphosphate (R07270, EC 2.5.1.32). Catalysed by 15-cis-phytoene synthase: SAMCFNEI73_Ch1675.
- Enzyme N6-(dihydrolipoyl)lysine + NAD+ <=> Enzyme N6-(lipoyl)lysine + NADH + H+ (R07618, EC 1.8.1.4). Catalysed by dihydrolipoyl dehydrogenase: lpdA.

Other genes on the map:
- hss (SAMCFNEI73_Ch3223): homospermidine synthase [K00808; EC 2.5.1.44]
- ppdK (SAMCFNEI73_Ch0992): pyruvate, phosphate dikinase [K01006; EC 2.7.9.1]
- plsX (SAMCFNEI73_Ch1295): phosphate acyltransferase PlsX [K03621; EC 2.3.1.274]
- smoS (SAMCFNEI73_Ch2809): sorbitol dehydrogenase [K08261; EC 1.1.99.21, 1.1.99.22]

Modules complete in this genome:
- Valine/isoleucine biosynthesis, pyruvate => valine / 2-oxobutanoate => isoleucine (M00019)
- Cysteine biosynthesis, serine => cysteine (M00021)
- Shikimate pathway, phosphoenolpyruvate + erythrose-4P => chorismate (M00022)
- Tryptophan biosynthesis, chorismate => tryptophan (M00023)
- Phenylalanine biosynthesis, chorismate => phenylpyruvate => phenylalanine (M00024)
- Histidine biosynthesis, PRPP => histidine (M00026)
- Tyrosine biosynthesis, chorismate => arogenate => tyrosine (M00040)
- Glyoxylate cycle (M00012)
- Threonine biosynthesis, aspartate => homoserine => threonine (M00018)
- Trehalose biosynthesis, D-glucose-1P => trehalose (M00565)
- Leucine biosynthesis, 2-oxoisovalerate => 2-oxoisocaproate (M00432)
- dTDP-L-Rha biosynthesis, Glc-1P => dTDP-L-Rha (M00793)
